One subsystem of Lactobacillus_coryniformis_subsp_coryniformis_CECT_5711 (opencobra/cobratoolbox), a genome-scale metabolic model of Loigolactobacillus coryniformis: 12 reactions and 13 genes.

- ATP + 5-Phospho-alpha-D-ribose 1-diphosphate => Diphosphate + 1-(5-Phosphoribosyl)-ATP in the cytosol. ATP phosphoribosyltransferase (EC 2.4.2.17), encoded by g.25201.CDS.1463 or (unknown gene and g.25201.CDS.1316).
- H2O + 1-(5-Phosphoribosyl)-ATP => H+ + Diphosphate + 1-(5-Phosphoribosyl)-AMP in the cytosol. phosphoribosyl-ATP pyrophosphatase (EC 3.6.1.31), encoded by g.25201.CDS.1492 and (g.25201.CDS.1134 or g.25201.CDS.1492).
- H2O + 1-(5-Phosphoribosyl)-AMP => 1-(5-Phosphoribosyl)-5-[(5-phosphoribosylamino)methylideneamino]imidazole-4-carboxamide in the cytosol. phosphoribosyl-AMP cyclohydrolase (EC 3.5.4.19), encoded by g.25201.CDS.1492 and (g.25201.CDS.1492 or g.25201.CDS.1134).
- 1-(5-Phosphoribosyl)-5-[(5-phosphoribosylamino)methylideneamino]imidazole-4-carboxamide <=> 5-[(5-phospho-1-deoxyribulos-1-ylamino)methylideneamino]-1-(5-phosphoribosyl)imidazole-4-carboxamide in the cytosol. 1-(5-phosphoribosyl)-5-[(5-phosphoribosylamino)methylideneamino)imidazole-4-carboxamide isomerase (EC 5.3.1.16), encoded by g.25201.CDS.1831.
- L-glutamine + 5-[(5-phospho-1-deoxyribulos-1-ylamino)methylideneamino]-1-(5-phosphoribosyl)imidazole-4-carboxamide => H+ + L-glutamate(1-) + 5-Amino-1-(5-Phospho-D-ribosyl)imidazole-4-carboxamide + D-erythro-1-(Imidazol-4-yl)glycerol 3-phosphate in the cytosol. Imidazole-glycerol-3-phosphate synthase (EC 2.4.2.-, 4.1.3.-, 4.3.2.), encoded by g.25201.CDS.1399 and g.25201.CDS.1669.
- D-erythro-1-(Imidazol-4-yl)glycerol 3-phosphate => H2O + 3-(Imidazol-4-yl)-2-oxopropyl phosphate in the cytosol. imidazoleglycerol-phosphate dehydratase (EC 4.2.1.19), encoded by g.25201.CDS.1181 or g.25201.CDS.765.
- 2-Oxoglutarate + L-Histidinol phosphate <=> L-glutamate(1-) + 3-(Imidazol-4-yl)-2-oxopropyl phosphate in the cytosol. Histidinol-phosphate aminotransferase (EC 2.6.1.9), encoded by g.25201.CDS.1701 and g.25201.CDS.1701.
- H2O + H+ + N-Formimidoyl-L-glutamate => L-glutamate(1-) + Formamide in the cytosol. formimidoylglutamase (EC 3.5.3.8), encoded by g.25201.CDS.1045.
- H2O + L-Histidinol phosphate => phosphate + L-Histidinol in the cytosol. histidinol-phosphatase (EC 3.1.3.15), encoded by g.25201.CDS.1228.
- H2O + 2 NAD+ + L-Histidinol => 3 H+ + 2 NADH + L-histidine in the cytosol. histidinol dehydrogenase (EC 1.1.1.23), encoded by g.25201.CDS.1070.
- NAD+ + L-Histidinol <=> H+ + NADH + L-Histidinal in the cytosol. L-histidinol:NAD+ oxidoreductase, encoded by g.25201.CDS.1070 or g.25201.CDS.1070.
- H2O + NAD+ + L-Histidinal => 2 H+ + NADH + L-histidine in the cytosol. L-histidinal:NAD+ oxidoreductase, encoded by g.25201.CDS.1070 or g.25201.CDS.1070.

Genes: g.25201.CDS.1463, g.25201.CDS.1316, g.25201.CDS.1045, g.25201.CDS.1070, g.25201.CDS.1228, g.25201.CDS.1701, g.25201.CDS.1399, g.25201.CDS.1669, g.25201.CDS.1181, g.25201.CDS.765, g.25201.CDS.1492, g.25201.CDS.1134, g.25201.CDS.1831

Subsystem: Histidine metabolism